EMBL GEMs Paenibacillus senegalensis JC66 type strain JC66: Glutamate metabolism
Organism: Paenibacillus senegalensis JC66 type strain JC66
6 reactions and 8 genes.
The model file names no subsystems; reactions are grouped by the subsystem or pathway that their identifiers have in BiGG, VMH, KEGG or MetaCyc, so a group may be only a fragment of its pathway.

1. Glutamine synthetase (GLNS), EC 6.3.1.2
   ATP + L-Glutamate + Ammonium => ADP + L-Glutamine + H+ + Phosphate  (cytosol)
   Genes: WP_010272304.1 or WP_010273576.1

2. Glutaminase (GLUN), EC 6.3.5.5
   L-Glutamine + H2O => L-Glutamate + Ammonium  (cytosol)
   Genes: WP_010268964.1

3. Glutamate Decarboxylase (GLUDC), EC 4.1.1.15
   L-Glutamate + H+ => 4-Aminobutanoate + CO2  (cytosol)

4. Glutamate dehydrogenase  NAD (GLUDxi), EC 1.4.1.4
   L-Glutamate + H2O + NAD+ => 2-Oxoglutarate + H+ + NADH + Ammonium  (cytosol)
   Genes: WP_010270949.1 or WP_010273904.1 or WP_010278346.1

5. Glutamate dehydrogenase (NADP) (GLUDy), EC 1.4.1.4
   L-Glutamate + H2O + NADP+ <=> 2-Oxoglutarate + H+ + NADPH + Ammonium  (cytosol)
   Genes: WP_010270949.1

6. Glutamate synthase (NADPH) (GLUSy), EC 1.4.1.13
   2-Oxoglutarate + L-Glutamine + H+ + NADPH => 2 L-Glutamate + NADP+  (cytosol)
   Genes: WP_010270597.1 and WP_010278046.1

Genes: WP_010272304.1, WP_010273576.1, WP_010270949.1, WP_010273904.1, WP_010278346.1, WP_010268964.1, WP_010270597.1, WP_010278046.1